1343.0 (lanl/friendlyNets): Amino sugar and nucleotide sugar metabolism
Organism: Streptococcus vestibularis
9 reactions and 7 genes.
The model file names no subsystems; reactions are grouped by the subsystem or pathway that their identifiers have in BiGG, VMH, KEGG or MetaCyc, so a group may be only a fragment of its pathway.

reaction | equation | compartment | EC | gene rule | PMID
N-Acetyl-D-glucosamine-6-phosphate amidohydrolase | N-Acetyl-D-glucosamine 6-phosphate + H2O <=> Acetate + D-Glucosamine phosphate | cytosol | 3.5.1.25 | VED87168.1 | -
D-glucosamine-6-phosphate aminohydrolase (ketol isomerizing) | H2O + D-Glucosamine phosphate => NH3 + D-fructose-6-phosphate | cytosol | 3.5.99.6 | VED87242.1 | -
D-Glucosamine 1-phosphate 1,6-phosphomutase | D-Glucosamine1-phosphate <=> D-Glucosamine phosphate | cytosol | 5.4.2.10 | VED88421.1 | -
UDP-N-acetylmuramate:NADP+ oxidoreductase | NADP + UDP-MurNAc <=> UDP-N-acetylglucosamine enolpyruvate + NADPH + H+ | cytosol | 1.1.1.158, 1.3.1.98 | VED89018.1 | -
Acetyl-CoA:D-glucosamine-1-phosphate N-acetyltransferase | D-Glucosamine1-phosphate + Acetyl-CoA => N-Acetyl-D-glucosamine1-phosphate + CoA + H+ | cytosol | 2.3.1.157 | VED87265.1 and VED87265.1 | -
UTP:N-acetyl-alpha-D-glucosamine-1-phosphate uridylyltransferase | UTP + N-Acetyl-D-glucosamine1-phosphate => PPi + UDP-N-acetylglucosamine | cytosol | 2.7.7.23 | VED87265.1 and VED87265.1 | -
Phosphoenolpyruvate:UDP-N-acetyl-D-glucosamine 1-carboxyvinyl-transferase | UDP-N-acetylglucosamine + Phosphoenolpyruvate => Phosphate + UDP-N-acetylglucosamine enolpyruvate | cytosol | 2.5.1.7 | VED89092.1 or VED88230.1 | -
UDP-N-acetyl-D-glucosamine 4-epimerase | UDP-N-acetylglucosamine => UDP-N-acetyl-D-galactosamine | cytosol | 5.1.3.2, 5.1.3.7 | - | -
UDP-N-acetyl-D-glucosamine 2-epimerase | UDP-N-acetylglucosamine => UDP-N-acetyl-D-mannosamine | cytosol | 5.1.3.14 | - | -

Genes: VED87168.1, VED87242.1, VED89018.1, VED89092.1, VED88230.1, VED87265.1, VED88421.1